blankName (saracardoso/Metabolic_Models): Tyrosine metabolism
Organism: Homo sapiens
53 reactions and 40 genes.

1. MAR04681, EC 4.1.1.28
   H+ + phenylalanine → CO2 + phenethylamine  (cytosol)
   Genes: DDC Closed in the default model.

2. MAR04682, EC 1.4.3.4, 1.4.3.21
   H2O + O2 + phenethylamine → H+ + H2O2 + NH3 + phenylacetaldehyde  (cytosol)
   Genes: AOC1 or MAOB or AOC3 or AOC2 or MAOA Closed in the default model.

3. MAR04683, EC 1.2.1.5, 1.2.1.39
   H2O + NAD+ + phenylacetaldehyde → 2 H+ + NADH + phenylacetate  (cytosol)
   Genes: ALDH3B1 or ALDH3A1 or ALDH3B2 or ALDH1A3
   Evidence: PMID 15230339 Closed in the default model.

4. MAR04686, EC 1.2.1.5
   2 H+ + NADPH + phenylacetate → H2O + NADP+ + phenylacetaldehyde  (cytosol)
   Genes: ALDH3B1 or ALDH3A1 or ALDH3B2 or ALDH1A3
   Evidence: PMID 17379813, 18621017 Closed in the default model.

5. Formation of Tyraminium (MAR11224)
   H+ + NADPH + O2 + phenethylamine → H2O + NADP+ + tyramine  (cytosol)
   Evidence: PMID 23683503 Closed in the default model.

6. MAR08535, EC 2.8.2.1
   PAPS + tyramine → H+ + PAP + tyramine-O-sulfate  (cytosol)
   Genes: SULT1A1 or SULT1A2 or SULT1A4 or SULT1A3 Closed in the default model.

7. Formation of Dopamine (MAR11225)
   H+ + NADPH + O2 + tyramine → dopamine + H2O + NADP+  (cytosol)
   Evidence: PMID 23683503 Closed in the default model.

8. MAR07689, EC 2.8.2.1
   dopamine + PAPS → dopamine-3-O-sulfate + H+ + PAP  (cytosol)
   Genes: SULT1A1 or SULT1A2 or SULT1A4 or SULT1A3

9. Dopamine 4-O-Sulfotransferase (MAR12001), EC 2.8.2.1
   dopamine + PAPS → H+ + PAP + Dopamine 4-O-Sulphate  (cytosol)
   Genes: SULT1A1 or SULT1A3
   Evidence: PMID 23683503

10. Dopamine 4-O-Glucuronidation (MAR12002), EC 2.4.1.17
   dopamine + UDP-glucuronate → H+ + UDP + Dopamine-4-O-Glucuronide  (cytosol)
   Genes: (CHPF and CHSY1) or CSGALNACT1 or CSGALNACT2 or CHSY3
   Evidence: PMID 19116261 Closed in the default model.

11. Dopamine 3-O-Glucuronidation (MAR12003), EC 2.4.1.17
   dopamine + UDP-glucuronate → H+ + UDP + Dopamine-3-O-Glucuronide  (cytosol)
   Genes: (CHPF and CHSY1) or CSGALNACT1 or CSGALNACT2 or CHSY3
   Evidence: PMID 23683503 Closed in the default model.

12. Tyrosinase: Dopamine Oxidation (MAR12004), EC 1.14.18.1
   2 dopamine + O2 → 2 dopamine-O-quinone + 2 H2O  (cytosol)
   Genes: TYR
   Evidence: PMID 10563835

13. Dopamine-O-Quinone Cysteine Addition (MAR12018)
   cysteine + dopamine-O-quinone → 5-S-Cysteinyldopamine  (cytosol)
   Evidence: PMID 9952424 Closed in the default model.

14. MAR04702, EC 4.1.1.-
   homogentisate + NADPH + O2 → CO2 + gentisate aldehyde + H2O + NADP+  (cytosol)

15. MAR04703, EC 1.2.1.29
   gentisate aldehyde + H2O + NAD+ → 2,5-dihydroxybenzoate + 2 H+ + NADH  (cytosol)
   Genes: AOX1
   Evidence: PMID 11569919, 16143537 Closed in the default model.

16. MAR04704, EC 1.2.3.1
   gentisate aldehyde + H2O + O2 → 2,5-dihydroxybenzoate + H+ + H2O2  (cytosol)
   Genes: AOX1
   Evidence: PMID 11569919, 16143537

17. MAR07701, EC 1.11.1.-, 1.6.3.1
   H+ + NADPH + O2 → H2O2 + NADP+  (cytosol)
   Genes: DUOX1 or DUOX2 Closed in the default model.

18. MAR08094
   noradrenaline + PAPS → H+ + norepinephrine sulfate + PAP  (cytosol)
   Genes: SULT1A3

19. MAR08529, EC 1.4.3.6, 1.4.3.21, 1.4.3.22
   H2O + methylamine + O2 → formaldehyde + H+ + H2O2 + NH3  (cytosol)
   Genes: AOC1 or AOC3 or AOC2 Closed in the default model.

20. MAR03935, EC 4.4.1.22
   formaldehyde + GSH → hydroxymethylglutathione  (cytosol)
   Genes: HMGCL Closed in the default model.

21. MAR08530, EC 1.1.1.1
   formaldehyde + GSH + NAD+ ⇌ formylglutathione + H+ + NADH  (cytosol)
   Genes: ADHFE1 or ADH6 or ADH1A or ADH7 or ADH1B or ADH5 or ADH4 or ADH1C

22. MAR08534, EC 2.8.2.1
   PAPS + triiodothyronine → 3,5,3-triiodothyronine-4-sulfate + H+ + PAP  (cytosol)
   Genes: SULT1A1 or SULT1A2 or SULT1A4 or SULT1A3 Closed in the default model.

23. MAR08537, EC 1.14.16.2
   O2 + tetrahydrobiopterin + tyrosine → 4alpha-hydroxytetrahydrobiopterin + L-dopa  (cytosol)
   Genes: TH Closed in the default model.

24. MAR08542, EC 1.14.18.1
   2 L-dopa + O2 → 2 H2O + 2 L-dopaquinone  (cytosol)
   Genes: TYR

25. MAR08541, EC 1.14.18.1
   O2 + 2 tyrosine → 2 L-dopa  (cytosol)
   Genes: TYR Closed in the default model.

26. Methylamine Oxidase (MAR01515), EC 1.4.3.6
   H2O + methylamine + O2 → formaldehyde + H2O2 + NH4+  (cytosol)
   Genes: AOC1 or AOC3 or AOC2
   Evidence: PMID 11136547, 14715500, 9131641 Closed in the default model.

27. Acetylation of Tyrosine (MAR11458), EC 2.3.1.1
   acetyl-CoA + tyrosine → CoA + H+ + N-Acetyl-Tyrosine  (mitochondria)
   Evidence: PMID 7705801, 2507878, 11005799 Closed in the default model.

28. Alternative Route for Formation of Succinylacetone, from Fumarylacetoacetate (MAR11462)
   fumarylacetoacetate + H+ + NADH → NAD+ + Succinyl-Acetoacetate  (cytosol)
   Evidence: PMID 270706, 8790725, 12052898, 16448836, 7246125, 8776026 Closed in the default model.

29. Alternative Route for Formation of Succinylacetone, from Succinyl-Acetoacetate (MAR11464)
   H+ + Succinyl-Acetoacetate → CO2 + Succinylacetone  (cytosol)
   Evidence: PMID 270706, 8790725, 12052898, 16448836, 7246125, 8776026

30. Alternative Route for Formation of Succinylacetone, from Maleylacetoacetate (MAR11463)
   4-maleylacetoacetate + H+ + NADH → NAD+ + Succinyl-Acetoacetate  (cytosol)
   Evidence: PMID 270706, 8790725, 12052898, 16448836, 7246125, 8776026

31. Formation of Vanilpyruvic Acid from Vanilalanine (MAR11467), EC 2.6.1.2
   3-O-methyldopa + AKG → glutamate + Vanilpyruvic Acid  (cytosol)
   Genes: GPT2 or GPT Closed in the default model.

32. Formation of Vanil-Lactate (MAR11468)
   H+ + NADH + Vanilpyruvic Acid → NAD+ + Vanil-Lactate  (cytosol) Closed in the default model.

33. Acetylation of 3-Methoxy-Tyrosine (MAR11470)
   acetyl-CoA + 3-O-methyldopa → CoA + H+ + N-Acetylvanilalanine  (mitochondria) Closed in the default model.

34. 3, 4-Dihydroxyphenylethanol:NADP+ Reductase (MAR12005), EC 1.1.1.2
   3,4-dihydroxyphenylacetaldehyde + H+ + NADPH → NADP+ + 3,4-Dihydroxyphenylethanol  (cytosol)
   Genes: AKR1A1
   Evidence: PMID 10797558

35. Gamma-Glutamyltransferase (MAR12014), EC 2.3.2.2
   H2O + 5-S-glutathionyl-L-dopa → glutamate + 5-S-Cysteinylglycine Dopa  (extracellular)
   Genes: GGT5
   Evidence: PMID 9195564 Closed in the default model.

36. Cysteinylglycine Dipeptidase (MAR12015)
   H2O + 5-S-Cysteinylglycine Dopa → glycine + 5-S-cysteinyldopa  (extracellular)
   Evidence: PMID 9195564 Closed in the default model.

37. MAR04685, EC 1.2.1.5, 1.2.1.39
   H2O + NAD+ + phenylacetaldehyde → 2 H+ + NADH + phenylacetate  (mitochondria)
   Genes: ALDH3B1 or ALDH3A1 or ALDH3B2 or ALDH1A3
   Evidence: PMID 15230339 Closed in the default model.

38. MAR04687, EC 1.2.1.5
   2 H+ + NADPH + phenylacetate → H2O + NADP+ + phenylacetaldehyde  (mitochondria)
   Genes: ALDH3B1 or ALDH3A1 or ALDH3B2 or ALDH1A3
   Evidence: PMID 17379813, 18621017 Closed in the default model.

39. MAR06988, EC 1.11.1.8
   2 H+ + H2O2 + 2 iodide → 2 H2O + iodine  (cytosol)
   Genes: TPO

40. MAR08543, EC 1.11.1.8
   3-iodo-L-tyrosine + iodine → 3,5-diiodo-L-tyrosine + H+ + iodide  (cytosol)
   Genes: TPO

41. MAR08544, EC 1.11.1.8
   iodine + tyrosine → 3-iodo-L-tyrosine + H+ + iodide  (cytosol)
   Genes: TPO

42. MAR08533, EC 1.14.18.1
   2 2-carboxy-2,3-dihydro-5,6-dihydroxyindole + O2 → 2 H2O + 2 L-dopachrome  (cytosol)
   Genes: TYR Closed in the default model.

43. MAR09733
   H+ + L-dopachrome → CO2 + 5,6-dihydroxyindole  (cytosol) Closed in the default model.

44. MAR09734, EC 1.14.18.1
   O2 + 2 5,6-dihydroxyindole → 2 H2O + 2 indole-5,6-quinone  (cytosol)
   Genes: TYR Closed in the default model.

45. MAR08540
   5,6-dihydroxyindole-2-carboxylate + O2 + indole-5,6-quinone → H2O + eumelanin  (cytosol) Closed in the default model.

46. RE3198C (MAR03599)
   H+ + L-dopachrome + NADH → 2-carboxy-2,3-dihydro-5,6-dihydroxyindole + NAD+  (cytosol)
   Evidence: PMID 11744399 Closed in the default model.

47. L-Dopachrome Decarboxylation (MAR12012)
   H+ + L-dopachrome → CO2 + dopaminochrome  (cytosol)
   Evidence: PMID 23683503 Closed in the default model.

48. Tyrosinase: 5, 6-Dihydroxyindole Oxygen Oxidoreductase (MAR12024), EC 1.14.18.1
   2 dopaminochrome + O2 → 2 H2O + 2 indole-5,6-quinone  (cytosol)
   Genes: TYR
   Evidence: PMID 24548101 Closed in the default model.

49. Leukoaminochrome Autoxidation (MAR12019)
   leukoaminochrome + O2 → H2O2 + 2,3-Dihydro-1H-Indole-5,6-Dione  (cytosol)
   Evidence: PMID 22966478

50. Dt-Diaphorase: NADP Quinone Oxireductase (MAR12020)
   H+ + NADPH + 2,3-Dihydro-1H-Indole-5,6-Dione → leukoaminochrome + NADP+  (cytosol)
   Genes: NQO1
   Evidence: PMID 22966478

51. Dt-Diaphorase: NAD Quinone Oxireductase (MAR12021)
   H+ + NADH + 2,3-Dihydro-1H-Indole-5,6-Dione → leukoaminochrome + NAD+  (cytosol)
   Genes: NQO1
   Evidence: PMID 22966478

52. 2, 3-Dihydro-1H-Indole-5, 6-Dione Tautomerization (MAR12022)
   2,3-Dihydro-1H-Indole-5,6-Dione → dopaminochrome  (cytosol) Closed in the default model.

53. 2, 3-Dihydro-1H-Indole-5, 6-Dione Glutathione Conjugation (MAR12023), EC 2.5.1.18
   GSH + 2,3-Dihydro-1H-Indole-5,6-Dione → 4-S-Glutathionyl-5,6-Dihydroxyindoline  (cytosol)
   Genes: GSTM2
   Evidence: PMID 24548101 Closed in the default model.

Genes: HMGCL, DDC, AOC1, MAOB, AOC3, AOC2, MAOA, ALDH3B1, ALDH3A1, ALDH3B2, ALDH1A3, AOX1, TPO, SULT1A1, SULT1A2, SULT1A4, SULT1A3, DUOX1, DUOX2, ADHFE1, ADH6, ADH1A, ADH7, ADH1B, ADH5, ADH4, ADH1C, TYR, TH, GPT2, GPT, CHPF, CHSY1, CSGALNACT1, CSGALNACT2, CHSY3, AKR1A1, GGT5, NQO1, GSTM2